One subsystem of Model Exported from COBRA Toolbox (emilpaulitz/PCM), a genome-scale metabolic model of an organism or community that the file does not name: 4 reactions and 15 genes.

reaction | equation | compartment | EC | gene rule | PMID
Phosphoglucomutase | beta-D-glucose 6-phosphate ⇌ Glucose 1-phosphate | chloroplast | 5.4.2.2 | LOC107761864 or LOC107782098 or lcl_NW_015792992.1_prot_XP_016515298.1_2690 or lcl_NW_015874859.1_prot_XP_016435641.1_31580 or lcl_NW_015907411.1_prot_XP_016457547.1_51260 or lcl_NW_015908324.1_prot_XP_016458416.1_52050 or lcl_NW_015908324.1_prot_XP_016458417.1_52047 or lcl_NW_015908324.1_prot_XP_016458418.1_52049 or lcl_NW_015908324.1_prot_XP_016458419.1_52046 or lcl_NW_015908324.1_prot_XP_016458420.1_52048 or lcl_NW_015923849.1_prot_XP_016472342.1_64585 or lcl_NW_015929017.1_prot_XP_016476419.1_68251 | -
alpha-D-glucose 1,6-phosphomutase | 2 H+, proton + Glucose 1-phosphate ⇌ D-Glucose 6-phosphate | chloroplast | 5.4.2.2 | LOC107761864 or LOC107782098 or lcl_NW_015874859.1_prot_XP_016435641.1_31580 or lcl_NW_015908324.1_prot_XP_016458416.1_52050 or lcl_NW_015908324.1_prot_XP_016458417.1_52047 or lcl_NW_015908324.1_prot_XP_016458418.1_52049 or lcl_NW_015908324.1_prot_XP_016458419.1_52046 or lcl_NW_015908324.1_prot_XP_016458420.1_52048 | -
dTDP-4-dehydro-6-deoxy-alpha-D-glucose 3,5-epimerase; | dTDP-4-oxo-6-deoxy-D-glucose → dTDP-4-dehydro-beta-L-rhamnose | chloroplast | 5.1.3.13 | Potri.001G112000 or Potri.003G120000 or Potri.018G008800 | -
dTDP-beta-L-rhamnose:NADP+ 4-oxidoreductase; | NADPH + H+, proton + dTDP-4-dehydro-beta-L-rhamnose → NADP+ + dTDP-L-rhamnose | chloroplast | 1.1.1.133 | Potri.001G112000 or Potri.003G120000 or Potri.018G008800 | -

Subsystem: MetaCyc:dTDP-beta-L-rhamnose biosynthesis